One carbon pool by folate - Oryza sativa japonica (Japanese rice) (RAPDB)
KEGG pathway dosa00670
Organism: Oryza sativa japonica (Japanese rice) (RAPDB) (Eukaryotes > Plants > Monocots > Grass family)
Genes are placed on KEGG's reference pathway by orthology. The organism may not use every step.
Class: Metabolism > Metabolism of cofactors and vitamins

[C1-unit interconversion, prokaryotes (module M00140, complete in this genome)]
Step 1: Tetrahydrofolate <=> 5,10-Methylenetetrahydrofolate. 5,10-Methylenetetrahydrofolate + Glycine + H2O <=> Tetrahydrofolate + L-Serine (R00945, EC 2.1.2.1). Catalysed by glycine hydroxymethyltransferase: Os01g0874900, Os03g0738400, Os05g0429000, Os11g0455800, Os12g0409000.
Step 2: 5,10-Methylenetetrahydrofolate <=> 5,10-Methenyltetrahydrofolate. 5,10-Methylenetetrahydrofolate + NADP+ <=> 5,10-Methenyltetrahydrofolate + NADPH (R01220, EC 1.5.1.5). Catalysed by methylenetetrahydrofolate dehydrogenase (NADP+) / methenyltetrahydrofolate cyclohydrolase: Os02g0120900, Os05g0150800, Os09g0327300.
Step 3: 5,10-Methenyltetrahydrofolate <=> 10-Formyltetrahydrofolate. 5,10-Methenyltetrahydrofolate + H2O <=> 10-Formyltetrahydrofolate + H+ (R01655, EC 3.5.4.9). Catalysed by methylenetetrahydrofolate dehydrogenase (NADP+) / methenyltetrahydrofolate cyclohydrolase: Os02g0120900, Os05g0150800, Os09g0327300.
Step 4: 10-Formyltetrahydrofolate <=> Tetrahydrofolate. Tetrahydrofolate + Formate + ATP <=> ADP + Orthophosphate + 10-Formyltetrahydrofolate (R00943, EC 6.3.4.3). Catalysed by formate--tetrahydrofolate ligase: Os09g0446800.

[Betaine biosynthesis, choline => betaine (module M00555, complete in this genome)]
Step 1: Choline => Betaine aldehyde. Choline + Oxygen + 2 Reduced ferredoxin + 2 H+ <=> Betaine aldehyde + 2 H2O + 2 Oxidized ferredoxin (R07409, EC 1.14.15.7). Catalysed by choline monooxygenase: Os06g0698785.
Step 2: Betaine aldehyde => Betaine. Betaine aldehyde + NAD+ + H2O <=> Betaine + NADH + 2 H+ (R02565, EC 1.2.1.8). Catalysed by betaine-aldehyde dehydrogenase: Os04g0464200, Os08g0424500; aldehyde dehydrogenase family 7 member A1: Os09g0440300. Alternatively: Betaine aldehyde + NADP+ + H2O <=> Betaine + NADPH + 2 H+ (R02566, EC 1.2.1.8). Catalysed by betaine-aldehyde dehydrogenase: Os04g0464200, Os08g0424500; aldehyde dehydrogenase family 7 member A1: Os09g0440300.

[Methionine degradation (module M00035, partly present)]
Step 1: L-Methionine => S-Adenosyl-L-methionine. Orthophosphate + Diphosphate + S-Adenosyl-L-methionine <=> ATP + L-Methionine + H2O (R00177, EC 2.5.1.6). Catalysed by S-adenosylmethionine synthetase: (RAP-DB) Os01g0293000 (Os01g0293000), (RAP-DB) Os05g0135700 (Os05g0135700).
Step 2: S-Adenosyl-L-methionine => S-Adenosyl-L-homocysteine. S-Adenosyl-L-methionine + DNA cytosine <=> S-Adenosyl-L-homocysteine + 5-Methylcytosine in DNA (R04858, EC 2.1.1.37). Catalysed by DNA (cytosine-5)-methyltransferase 1: (RAP-DB) Os03g0226800 (Os03g0226800); DNA (cytosine-5)-methyltransferase 3: (RAP-DB) Os05g0149200 (Os05g0149200).
Step 3: S-Adenosyl-L-homocysteine => L-Homocysteine. S-Adenosyl-L-homocysteine + H2O <=> Adenosine + L-Homocysteine (R00192, EC 3.13.2.1). Catalysed by adenosylhomocysteinase: (RAP-DB) Os11g0455500 (Os11g0455500).
Step 4: L-Serine + L-Homocysteine => L-Cystathionine. Reaction R01290. No gene is listed for this step.

[Further reactions]
  Tetrahydrofolate <=> 5,10-Methylenetetrahydrofolate. [Protein]-S8-aminomethyldihydrolipoyllysine + Tetrahydrofolate <=> Dihydrolipoylprotein + 5,10-Methylenetetrahydrofolate + Ammonia (R04125, EC 2.1.2.10). Catalysed by glycine cleavage system T protein (aminomethyltransferase): Os04g0623800.
  5,10-Methylenetetrahydrofolate => 5-Methyltetrahydrofolate. 5-Methyltetrahydrofolate + NAD+ <=> 5,10-Methylenetetrahydrofolate + NADH + H+ (R07168, EC 1.5.1.54). Catalysed by methylenetetrahydrofolate reductase (NADH): Os03g0815200.
  5,10-Methenyltetrahydrofolate => Folinic acid. Folinic acid <=> 5,10-Methenyltetrahydrofolate + H2O (R02300, EC 2.1.2.10). Catalysed by glycine cleavage system T protein (aminomethyltransferase): Os04g0623800.
  Folinic acid => 5,10-Methenyltetrahydrofolate. ATP + Folinic acid + H+ <=> ADP + Orthophosphate + 5,10-Methenyltetrahydrofolate (R02301, EC 6.3.3.2). Catalysed by 5-formyltetrahydrofolate cyclo-ligase: Os07g0578600, Os12g0168000.
  5,10-Methenyltetrahydrofolate => Tetrahydrofolate. 5'-Phosphoribosylglycinamide + 5,10-Methenyltetrahydrofolate + H2O <=> 5'-Phosphoribosyl-N-formylglycinamide + Tetrahydrofolate (R04326, EC 2.1.2.2). Catalysed by phosphoribosylglycinamide formyltransferase: (RAP-DB) Os05g0270800 (Os05g0270800), (RAP-DB) Os08g0500900 (Os08g0500900).
  10-Formyltetrahydrofolate => Tetrahydrofolate. 10-Formyltetrahydrofolate + H2O <=> Formate + Tetrahydrofolate (R00944, EC 3.5.1.10). Catalysed by formyltetrahydrofolate deformylase: Os03g0102100.
  10-Formyltetrahydrofolate <=> Tetrahydrofolate. 10-Formyltetrahydrofolate + 5'-Phosphoribosylglycinamide <=> Tetrahydrofolate + 5'-Phosphoribosyl-N-formylglycinamide (R04325, EC 2.1.2.2). Catalysed by phosphoribosylglycinamide formyltransferase: (RAP-DB) Os05g0270800, (RAP-DB) Os08g0500900.
  10-Formyltetrahydrofolate <=> Tetrahydrofolate. 10-Formyltetrahydrofolate + 1-(5'-Phosphoribosyl)-5-amino-4-imidazolecarboxamide <=> Tetrahydrofolate + 1-(5'-Phosphoribosyl)-5-formamido-4-imidazolecarboxamide (R04560, EC 2.1.2.3). Catalysed by phosphoribosylaminoimidazolecarboxamide formyltransferase / IMP cyclohydrolase: (RAP-DB) Os08g0206600 (Os08g0206600).
  L-Homocysteine => L-Methionine. S-Methyl-L-methionine + L-Homocysteine <=> 2 L-Methionine (R11063, EC 2.1.1.10). Catalysed by homocysteine S-methyltransferase: (RAP-DB) Os01g0772900 (Os01g0772900), (RAP-DB) Os03g0221200 (Os03g0221200), (RAP-DB) Os10g0422200 (Os10g0422200), (RAP-DB) Os12g0607000 (Os12g0607000).

[Other genes on the map]
  Os01g0711400: Similar to Victorin binding protein [K00281; EC 1.4.4.2]
  Os06g0611900: Similar to Victorin binding protein [K00281; EC 1.4.4.2]
  Os01g0328700: Dihydrolipoamide dehydrogenase family protein [K00382; EC 1.8.1.4]
  Os01g0337900: Similar to Dihydrolipoamide dehydrogenase [K00382; EC 1.8.1.4]
  Os02g0169700: Glycine cleavage H-protein family protein [K02437]
  Os02g0170100: Glycine cleavage H-protein family protein [K02437]
  Os06g0667600: Similar to Glycine decarboxylase complex H-protein [K02437]
  Os10g0516100: Similar to Glycine cleavage system H protein, mitochondrial precursor [K02437]

[Modules complete in this genome]
  C1-unit interconversion, prokaryotes (M00140)
  Betaine biosynthesis, choline => betaine (M00555)
  Glycine cleavage system (M00621)
